Cardiolipin Biosynthesis CL(i-12:0/i-15:0/a-17:0/19:0) (SMP0509838)

Organism: Mus musculus
Category: Metabolite Pathway / Metabolic

Summary
Cardiolipin (CL) is an important component of the inner mitochondrial membrane where it constitutes about 20% of the total lipid composition. It is essential for the optimal function of numerous enzymes that are involved in mitochondrial energy metabolism (Wikipedia). Cardiolipin biosynthesis occurs mainly in the mitochondria, but there also exists an alternative synthesis route for CDP-diacylglycerol that takes place in the endoplasmic reticulum. This second route may supplement this pathway. All membrane-localized enzymes are coloured dark green in the image. First, dihydroxyacetone phosphate (or glycerone phosphate) from glycolysis is used by the cytosolic enzyme glycerol-3-phosphate dehydrogenase [NAD(+)] to synthesize sn-glycerol 3-phosphate. Second, the mitochondrial outer membrane enzyme glycerol-3-phosphate acyltransferase esterifies an acyl-group to the sn-1 position of sn-glycerol 3-phosphate to form 1-acyl-sn-glycerol 3-phosphate (lysophosphatidic acid or LPA). Third, the enzyme 1-acyl-sn-glycerol-3-phosphate acyltransferase converts LPA into phosphatidic acid (PA or 1,2-diacyl-sn-glycerol 3-phosphate) by esterifying an acyl-group to the sn-2 position of the glycerol backbone. PA is then transferred to the inner mitochondrial membrane to continue cardiolipin synthesis. Fourth, magnesium-dependent phosphatidate cytidylyltransferase catalyzes the conversion of PA into CDP-diacylglycerol. Fifth, CDP-diacylglycerol--glycerol-3-phosphate 3-phosphatidyltransferase synthesizes phosphatidylglycerophosphate (PGP). Sixth, phosphatidylglycerophosphatase and protein-tyrosine phosphatase dephosphorylates PGP to form phosphatidylglycerol (PG). Last, cardiolipin synthase catalyzes the synthesis of cardiolipin by transferring a phosphatidyl group from a second CDP-diacylglycerol to PG. It requires a divalent metal cation cofactor.

Reactions among these elements
1. Dihydroxyacetone phosphate + NADH => Glycerol 3-phosphate + NAD; catalysed by Glycerol-3-phosphate dehydrogenase [NAD(+)], cytoplasmic (Gpd1)
2. Isododecanoyl-CoA + Glycerol 3-phosphate => Coenzyme A + LysoPA(i-12:0/0:0); catalysed by Glycerol-3-phosphate acyltransferase
3. LysoPA(i-12:0/0:0) + Isopentadecanoyl-CoA => PA(i-12:0/i-15:0) + Coenzyme A; catalysed by 1-Acyl-sn-glycerol-3-phosphate acyltransferase epsilon
4. Cytidine triphosphate + PA(i-12:0/i-15:0) => Pyrophosphate + CDP-DG(i-12:0/i-15:0); catalysed by Phosphatidate cytidylyltransferase 2
5. CDP-DG(i-12:0/i-15:0) + Glycerol 3-phosphate => PGP(i-12:0/i-15:0) + Cytidine monophosphate; catalysed by CDP-diacylglycerol--glycerol-3-phosphate 3-phosphatidyltransferase, mitochondrial

Proteins
Glycerol-3-phosphate dehydrogenase [NAD(+)], cytoplasmic (Gpd1, P13707); Glycerol-3-phosphate dehydrogenase [NAD(+)], cytoplasmic (Gpd1, Q5DTS5); 1-Acyl-sn-glycerol-3-phosphate acyltransferase epsilon (Agpat5, Q9D1E8); 1-acyl-sn-glycerol-3-phosphate acyltransferase epsilon (Agpat5, Q8CGN6); Phosphatidate cytidylyltransferase 2 (Cds2, Q99L43); Phosphatidate cytidylyltransferase 2 (Cds2, Q6NSU1); CDP-diacylglycerol--glycerol-3-phosphate 3-phosphatidyltransferase, mitochondrial (Pgs1, Q8BHF7); CDP-diacylglycerol--glycerol-3-phosphate 3-phosphatidyltransferase, mitochondrial (Pgs1, Q8R4R7); Phosphatidylglycerophosphatase and protein-tyrosine phosphatase 1 (Ptpmt1, Q66GT5); Phosphatidylglycerophosphatase and protein-tyrosine phosphatase 1 (Ptpmt1, Q9D622); Glycerol-3-phosphate acyltransferase; Cardiolipin synthase

Genes in the diagram
Gpam, Crls1

Metabolites
CDP-DG(i-12:0/i-15:0); Coenzyme A; Cytidine monophosphate; Cytidine triphosphate; Dihydroxyacetone phosphate; Glycerol 3-phosphate; Hydrogen Ion; Isododecanoyl-CoA; Isopentadecanoyl-CoA; LysoPA(i-12:0/0:0); NAD; NADH; PA(i-12:0/i-15:0); PG(16:0/16:0); PGP(i-12:0/i-15:0); Phosphate; Pyrophosphate; Water

References
PMID 3027100, PMID 3755721, PMID 3015943, PMID 1721057, PMID 16682971, PMID 16141072